# Metabolic pathways - Methanococcoides orientis (part 1 of 4)
KEGG pathway melo01100
Organism: Methanococcoides orientis (Prokaryotes > Archaea > Methanobacteriota > Methanococcoides)
The steps and any description are KEGG's general ones. This genome's genes are matched to them by orthology.
Class: Pathway map

2-Oxocarboxylic acid chain extension, 2-oxoglutarate => 2-oxoadipate => 2-oxopimelate => 2-oxosuberate (module M00608, complete in this genome):
Step 1: 2-Oxoglutarate + Acetyl-CoA <=> (R)-2-Hydroxybutane-1,2,4-tricarboxylate. Acetyl-CoA + H2O + 2-Oxoglutarate <=> (R)-2-Hydroxybutane-1,2,4-tricarboxylate + CoA (R00271, EC 2.3.3.14). Catalysed by methanogen homocitrate synthase: aksA (J7W08_02750).
Step 2: (R)-2-Hydroxybutane-1,2,4-tricarboxylate <=> (Z)-But-1-ene-1,2,4-tricarboxylate. (R)-2-Hydroxybutane-1,2,4-tricarboxylate <=> (Z)-But-1-ene-1,2,4-tricarboxylate + H2O (R03444, EC 4.2.1.114). Catalysed by methanogen homoaconitase large subunit: J7W08_00085; methanogen homoaconitase small subunit: J7W08_09410.
Step 3: (Z)-But-1-ene-1,2,4-tricarboxylate <=> Homoisocitrate. Homoisocitrate <=> (Z)-But-1-ene-1,2,4-tricarboxylate + H2O (R04371, EC 4.2.1.114). Catalysed by methanogen homoaconitase large subunit: J7W08_00085; methanogen homoaconitase small subunit: J7W08_09410.
* Alternative to steps 2-3: (R)-2-Hydroxybutane-1,2,4-tricarboxylate <=> Homoisocitrate (R09720, EC 4.2.1.114). Catalysed by methanogen homoaconitase large subunit: J7W08_00085; methanogen homoaconitase small subunit: J7W08_09410.
Step 4: Homoisocitrate <=> 2-Oxoadipate. Homoisocitrate + NAD+ <=> 2-Oxoadipate + CO2 + NADH + H+ (R01934, EC 1.1.1.87). Catalysed by methanogen homoisocitrate dehydrogenase: J7W08_09400.
Step 5: 2-Oxoadipate + Acetyl-CoA <=> (R)-(Homo)2-citrate. 2-Oxoadipate + Acetyl-CoA + H2O <=> (R)-(Homo)2-citrate + CoA (R08331, EC 2.3.3.-). Catalysed by methanogen homocitrate synthase: aksA.
Step 6: (R)-(Homo)2-citrate <=> cis-(Homo)2-aconitate. (R)-(Homo)2-citrate <=> cis-(Homo)2-aconitate + H2O (R10392, EC 4.2.1.114). Catalysed by methanogen homoaconitase large subunit: J7W08_00085; methanogen homoaconitase small subunit: J7W08_09410.
Step 7: cis-(Homo)2-aconitate <=> (-)-threo-Iso(homo)2-citrate. cis-(Homo)2-aconitate + H2O <=> (-)-threo-Iso(homo)2-citrate (R10393, EC 4.2.1.114). Catalysed by methanogen homoaconitase large subunit: J7W08_00085; methanogen homoaconitase small subunit: J7W08_09410.
* Alternative to steps 6-7: (R)-(Homo)2-citrate <=> (-)-threo-Iso(homo)2-citrate (R10391, EC 4.2.1.114). Catalysed by methanogen homoaconitase large subunit: J7W08_00085; methanogen homoaconitase small subunit: J7W08_09410.
Step 8: (-)-threo-Iso(homo)2-citrate <=> 2-Oxopimelate. (-)-threo-Iso(homo)2-citrate + NAD+ <=> 2-Oxopimelate + CO2 + NADH + H+ (R08214, EC 1.1.1.-). Catalysed by methanogen homoisocitrate dehydrogenase: J7W08_09400.
Step 9: 2-Oxopimelate + Acetyl-CoA <=> (R)-(Homo)3-citrate. 2-Oxopimelate + Acetyl-CoA + H2O <=> (R)-(Homo)3-citrate + CoA (R08332, EC 2.3.3.-). Catalysed by methanogen homocitrate synthase: aksA.
Step 10: (R)-(Homo)3-citrate <=> cis-(Homo)3-aconitate. (R)-(Homo)3-citrate <=> cis-(Homo)3-aconitate + H2O (R10395, EC 4.2.1.114). Catalysed by methanogen homoaconitase large subunit: J7W08_00085; methanogen homoaconitase small subunit: J7W08_09410.
Step 11: cis-(Homo)3-aconitate <=> (-)-threo-Iso(homo)3-citrate. cis-(Homo)3-aconitate + H2O <=> (-)-threo-Iso(homo)3-citrate (R10396, EC 4.2.1.114). Catalysed by methanogen homoaconitase large subunit: J7W08_00085; methanogen homoaconitase small subunit: J7W08_09410.
* Alternative to steps 10-11: (R)-(Homo)3-citrate <=> (-)-threo-Iso(homo)3-citrate (R10394, EC 4.2.1.114). Catalysed by methanogen homoaconitase large subunit: J7W08_00085; methanogen homoaconitase small subunit: J7W08_09410.
Step 12: (-)-threo-Iso(homo)3-citrate <=> 2-Oxosuberate. (-)-threo-Iso(homo)3-citrate + NAD+ <=> 2-Oxosuberate + CO2 + NADH + H+ (R08215, EC 1.1.1.-). Catalysed by methanogen homoisocitrate dehydrogenase: J7W08_09400.

Methanogenesis, CO2 => methane (module M00567, complete in this genome):
Step 1: CO2 <=> Formylmethanofuran. Formylmethanofuran + 2 Oxidized ferredoxin + H2O <=> Methanofuran + 2 Reduced ferredoxin + CO2 + 2 H+ (R03015, EC 1.2.7.12). Catalysed by formylmethanofuran dehydrogenase subunit A: J7W08_02460; formylmethanofuran dehydrogenase subunit B: J7W08_02475, J7W08_05240; formylmethanofuran dehydrogenase subunit C: J7W08_02465; formylmethanofuran dehydrogenase subunit D: J7W08_02470, J7W08_05245; 4Fe-4S ferredoxin: J7W08_02455, J7W08_05465; 4Fe-4S ferredoxin: J7W08_05235; formylmethanofuran dehydrogenase subunit E: J7W08_02450, J7W08_07010.
Step 2: Formylmethanofuran <=> 5-Formyl-5,6,7,8-tetrahydromethanopterin. Formylmethanofuran + 5,6,7,8-Tetrahydromethanopterin <=> Methanofuran + 5-Formyl-5,6,7,8-tetrahydromethanopterin (R03390, EC 2.3.1.101). Catalysed by formylmethanofuran--tetrahydromethanopterin N-formyltransferase: fhcD (J7W08_10015).
Step 3: 5-Formyl-5,6,7,8-tetrahydromethanopterin <=> 5,10-Methenyltetrahydromethanopterin. 5,10-Methenyltetrahydromethanopterin + H2O <=> 5-Formyl-5,6,7,8-tetrahydromethanopterin + H+ (R03464, EC 3.5.4.27). Catalysed by methenyltetrahydromethanopterin cyclohydrolase: mch (J7W08_02205).
Step 4: 5,10-Methenyltetrahydromethanopterin <=> 5,10-Methylenetetrahydromethanopterin. 5,10-Methylenetetrahydromethanopterin + Coenzyme F420 + H+ <=> 5,10-Methenyltetrahydromethanopterin + Reduced coenzyme F420 (R04456, EC 1.5.98.1). Catalysed by methylenetetrahydromethanopterin dehydrogenase: J7W08_05895.
Step 5: 5,10-Methylenetetrahydromethanopterin <=> 5-Methyl-5,6,7,8-tetrahydromethanopterin. 5,10-Methylenetetrahydromethanopterin + Reduced coenzyme F420 <=> 5-Methyl-5,6,7,8-tetrahydromethanopterin + Coenzyme F420 (R04464, EC 1.5.98.2). Catalysed by 5,10-methylenetetrahydromethanopterin reductase: mer (J7W08_00610).
Step 6: 5-Methyl-5,6,7,8-tetrahydromethanopterin + Coenzyme M => 2-(Methylthio)ethanesulfonate. 5-Methyl-5,6,7,8-tetrahydromethanopterin + Coenzyme M + 2 Sodium cation(side 1) <=> 5,6,7,8-Tetrahydromethanopterin + 2-(Methylthio)ethanesulfonate + 2 Sodium cation(side 2) (R04347, EC 7.2.1.4). Catalysed by tetrahydromethanopterin S-methyltransferase subunit A: J7W08_08820, J7W08_12175; tetrahydromethanopterin S-methyltransferase subunit B: J7W08_08815; tetrahydromethanopterin S-methyltransferase subunit C: J7W08_08810; tetrahydromethanopterin S-methyltransferase subunit D: mtrD (J7W08_08805); tetrahydromethanopterin S-methyltransferase subunit E: mtrE (J7W08_08800); tetrahydromethanopterin S-methyltransferase subunit F: J7W08_08825; tetrahydromethanopterin S-methyltransferase subunit G: mtrG (J7W08_08830); tetrahydromethanopterin S-methyltransferase subunit H: mtrH (J7W08_08835), mtrH (J7W08_12180).
Step 7: 2-(Methylthio)ethanesulfonate + Coenzyme B <=> Methane + Coenzyme M 7-mercaptoheptanoylthreonine-phosphate heterodisulfide. Coenzyme B + 2-(Methylthio)ethanesulfonate <=> Coenzyme M 7-mercaptoheptanoylthreonine-phosphate heterodisulfide + Methane (R04541, EC 2.8.4.1). Catalysed by methyl-coenzyme M reductase alpha subunit: mcrA (J7W08_00830); methyl-coenzyme M reductase beta subunit: mcrB (J7W08_00850); methyl-coenzyme M reductase gamma subunit: mcrG (J7W08_00835).
Step 8: Coenzyme M 7-mercaptoheptanoylthreonine-phosphate heterodisulfide <=> Coenzyme B + Coenzyme M. Coenzyme B + Coenzyme M + 2 Oxidized ferredoxin <=> Coenzyme M 7-mercaptoheptanoylthreonine-phosphate heterodisulfide + 2 Reduced ferredoxin + 2 H+ (R11931, EC 1.8.7.3). Catalysed by heterodisulfide reductase subunit A2: J7W08_05460; heterodisulfide reductase subunit B2: hdrB (J7W08_08845); heterodisulfide reductase subunit C2: hdrC (J7W08_08850). Alternatively: Coenzyme M 7-mercaptoheptanoylthreonine-phosphate heterodisulfide + Dihydromethanophenazine <=> Coenzyme B + Coenzyme M + Methanophenazine (R04540, EC 1.8.98.1). Catalysed by heterodisulfide reductase subunit D: J7W08_00930, J7W08_03275; heterodisulfide reductase subunit E: J7W08_00925. Alternatively: Coenzyme B + Coenzyme M + 2 Coenzyme F420 + 2 Reduced ferredoxin + 2 H+ <=> Coenzyme M 7-mercaptoheptanoylthreonine-phosphate heterodisulfide + 2 Reduced coenzyme F420 + 2 Oxidized ferredoxin (R11928, EC 1.8.98.4). Catalysed by heterodisulfide reductase subunit A2: J7W08_05460; heterodisulfide reductase subunit B2: hdrB; heterodisulfide reductase subunit C2: hdrC. Alternatively: Coenzyme B + Coenzyme M + 2 Reduced ferredoxin + 2 H+ <=> Coenzyme M 7-mercaptoheptanoylthreonine-phosphate heterodisulfide + 2 Oxidized ferredoxin + 2 Hydrogen (R11943, EC 1.8.98.5). Catalysed by heterodisulfide reductase subunit A2: J7W08_05460; heterodisulfide reductase subunit B2: hdrB; heterodisulfide reductase subunit C2: hdrC. Alternatively: Coenzyme B + Coenzyme M + 2 Reduced ferredoxin + 2 CO2 + 2 H+ <=> Coenzyme M 7-mercaptoheptanoylthreonine-phosphate heterodisulfide + 2 Oxidized ferredoxin + 2 Formate (R11944, EC 1.8.98.6). Catalysed by heterodisulfide reductase subunit A2: J7W08_05460; heterodisulfide reductase subunit B2: hdrB; heterodisulfide reductase subunit C2: hdrC.

Valine/isoleucine biosynthesis, pyruvate => valine / 2-oxobutanoate => isoleucine (module M00019, complete in this genome):
Step 1: Pyruvate <=> (S)-2-Acetolactate. (S)-2-Acetolactate + CO2 <=> 2 Pyruvate (R00226, EC 2.2.1.6). Catalysed by acetolactate synthase I/II/III large subunit: J7W08_00130, J7W08_05625; acetolactate synthase I/III small subunit: ilvN (J7W08_05630).
Step 2: (S)-2-Acetolactate <=> 3-Hydroxy-3-methyl-2-oxobutanoic acid (R05071, EC 1.1.1.86). Catalysed by ketol-acid reductoisomerase: ilvC (J7W08_05635).
Step 3: 3-Hydroxy-3-methyl-2-oxobutanoic acid => (R)-2,3-Dihydroxy-3-methylbutanoate. (R)-2,3-Dihydroxy-3-methylbutanoate + NADP+ <=> 3-Hydroxy-3-methyl-2-oxobutanoic acid + NADPH + H+ (R04440, EC 1.1.1.86). Catalysed by ketol-acid reductoisomerase: ilvC.
* Alternative to steps 2-3: (S)-2-Acetolactate => (R)-2,3-Dihydroxy-3-methylbutanoate. (R)-2,3-Dihydroxy-3-methylbutanoate + NADP+ <=> (S)-2-Acetolactate + NADPH + H+ (R04439, EC 1.1.1.86). Catalysed by ketol-acid reductoisomerase: ilvC.
Step 4: (R)-2,3-Dihydroxy-3-methylbutanoate <=> 3-Methyl-2-oxobutanoic acid. (R)-2,3-Dihydroxy-3-methylbutanoate <=> 3-Methyl-2-oxobutanoic acid + H2O (R04441, EC 4.2.1.9). Catalysed by dihydroxy-acid dehydratase: ilvD (J7W08_00010).
Step 5: 3-Methyl-2-oxobutanoic acid <=> L-Valine. L-Valine + 2-Oxoglutarate <=> 3-Methyl-2-oxobutanoic acid + L-Glutamate (R01214, EC 2.6.1.42). Catalysed by branched-chain amino acid aminotransferase: ilvE (J7W08_09150).
Step 6: New starting compound: 2-Oxobutanoate <=> (S)-2-Aceto-2-hydroxybutanoate. Pyruvate + 2-Oxobutanoate <=> (S)-2-Aceto-2-hydroxybutanoate + CO2 (R08648, EC 2.2.1.6). Catalysed by acetolactate synthase I/II/III large subunit: J7W08_00130, J7W08_05625; acetolactate synthase I/III small subunit: ilvN.
Step 7: (S)-2-Aceto-2-hydroxybutanoate <=> (R)-3-Hydroxy-3-methyl-2-oxopentanoate (R05069, EC 1.1.1.86). Catalysed by ketol-acid reductoisomerase: ilvC.
Step 8: (R)-3-Hydroxy-3-methyl-2-oxopentanoate => (R)-2,3-Dihydroxy-3-methylpentanoate. (R)-2,3-Dihydroxy-3-methylpentanoate + NADP+ <=> (R)-3-Hydroxy-3-methyl-2-oxopentanoate + NADPH + H+ (R05068, EC 1.1.1.86). Catalysed by ketol-acid reductoisomerase: ilvC.
Step 9: (R)-2,3-Dihydroxy-3-methylpentanoate <=> (S)-3-Methyl-2-oxopentanoic acid. (R)-2,3-Dihydroxy-3-methylpentanoate <=> (S)-3-Methyl-2-oxopentanoic acid + H2O (R05070, EC 4.2.1.9). Catalysed by dihydroxy-acid dehydratase: ilvD.
Step 10: (S)-3-Methyl-2-oxopentanoic acid <=> L-Isoleucine. L-Isoleucine + 2-Oxoglutarate <=> (S)-3-Methyl-2-oxopentanoic acid + L-Glutamate (R02199, EC 2.6.1.42). Catalysed by branched-chain amino acid aminotransferase: ilvE.

Glycolysis (Embden-Meyerhof pathway), glucose => pyruvate (module M00001, complete in this genome):
Step 1: alpha-D-Glucose <=> alpha-D-Glucose 6-phosphate. alpha-D-Glucose + ADP <=> alpha-D-Glucose 6-phosphate + AMP (R09085, EC 2.7.1.147). Catalysed by ADP-dependent phosphofructokinase/glucokinase: J7W08_08075, pfkC (J7W08_08080).
Step 2: alpha-D-Glucose 6-phosphate <=> D-Fructose 6-phosphate (R13199, EC 5.3.1.9). Catalysed by glucose-6-phosphate isomerase, archaeal: J7W08_08955.
Step 3: D-Fructose 6-phosphate <=> D-Fructose 1,6-bisphosphate. ADP + D-Fructose 6-phosphate <=> AMP + D-Fructose 1,6-bisphosphate (R05805, EC 2.7.1.146). Catalysed by ADP-dependent phosphofructokinase/glucokinase: J7W08_08075, pfkC.
Step 4: D-Fructose 1,6-bisphosphate <=> Glycerone phosphate + D-Glyceraldehyde 3-phosphate (R01068, EC 4.1.2.13). Catalysed by fructose-bisphosphate aldolase, class II: J7W08_11055; fructose-bisphosphate aldolase / 2-amino-3,7-dideoxy-D-threo-hept-6-ulosonate synthase: J7W08_05825, J7W08_11215.
Step 5: Glycerone phosphate <=> D-Glyceraldehyde 3-phosphate. D-Glyceraldehyde 3-phosphate <=> Glycerone phosphate (R01015, EC 5.3.1.1). Catalysed by triosephosphate isomerase (TIM): tpiA (J7W08_11185).
Step 6: D-Glyceraldehyde 3-phosphate <=> 3-Phospho-D-glyceroyl phosphate. D-Glyceraldehyde 3-phosphate + Orthophosphate + NAD+ <=> 3-Phospho-D-glyceroyl phosphate + NADH + H+ (R01061, EC 1.2.1.59). Catalysed by glyceraldehyde-3-phosphate dehydrogenase (NAD(P)+) (phosphorylating): J7W08_02765. Alternatively: D-Glyceraldehyde 3-phosphate + Orthophosphate + NADP+ <=> 3-Phospho-D-glyceroyl phosphate + NADPH + H+ (R01063, EC 1.2.1.59). Catalysed by glyceraldehyde-3-phosphate dehydrogenase (NAD(P)+) (phosphorylating): J7W08_02765.
Step 7: 3-Phospho-D-glyceroyl phosphate <=> 3-Phospho-D-glycerate. ATP + 3-Phospho-D-glycerate <=> ADP + 3-Phospho-D-glyceroyl phosphate (R01512, EC 2.7.2.3). Catalysed by phosphoglycerate kinase: J7W08_08125.
Step 8: 3-Phospho-D-glycerate <=> 2-Phospho-D-glycerate. 2-Phospho-D-glycerate <=> 3-Phospho-D-glycerate (R01518, EC 5.4.2.12). Catalysed by 2,3-bisphosphoglycerate-independent phosphoglycerate mutase: gpmI (J7W08_10790); 2,3-bisphosphoglycerate-independent phosphoglycerate mutase: J7W08_11125.
Step 9: 2-Phospho-D-glycerate <=> Phosphoenolpyruvate. 2-Phospho-D-glycerate <=> Phosphoenolpyruvate + H2O (R00658, EC 4.2.1.11). Catalysed by enolase 1/2/3: eno (J7W08_09830).
Step 10: Phosphoenolpyruvate <=> Pyruvate. ATP + Pyruvate <=> ADP + Phosphoenolpyruvate (R00200, EC 2.7.1.40). Catalysed by pyruvate kinase: pyk (J7W08_03280).

Methanogenesis, acetate => methane (module M00357, complete in this genome):
Step 1: Acetate <=> Acetyl phosphate. Reaction R00315. No gene is listed for this step.
Step 2: Acetyl phosphate <=> Acetyl-CoA. Reaction R00230. No gene is listed for this step.
* Alternative to steps 1-2: Acetate <=> Acetyl-CoA. ATP + Acetate + CoA <=> AMP + Diphosphate + Acetyl-CoA (R00235, EC 6.2.1.1). Catalysed by acetyl-CoA synthetase: J7W08_03860, acs (J7W08_04055), J7W08_04725, acs (J7W08_06230).
Step 3: Acetyl-CoA <=> 5-Methyl-5,6,7,8-tetrahydromethanopterin. Acetyl-CoA + 5,6,7,8-Tetrahydromethanopterin <=> CoA + 5-Methyl-5,6,7,8-tetrahydromethanopterin + CO (R09096). Catalysed by acetyl-CoA decarbonylase/synthase, CODH/ACS complex subunit beta: cdhC (J7W08_03310); acetyl-CoA decarbonylase/synthase, CODH/ACS complex subunit delta: cdhD (J7W08_03320); acetyl-CoA decarbonylase/synthase, CODH/ACS complex subunit gamma: J7W08_03325.
Step 4: 5-Methyl-5,6,7,8-tetrahydromethanopterin + Coenzyme M => 2-(Methylthio)ethanesulfonate. Reaction R04347 (J7W08_08820, J7W08_12175, J7W08_08815, J7W08_08810, mtrD, mtrE, J7W08_08825, mtrG, mtrH), as in step 6 of module M00567.
Step 5: 2-(Methylthio)ethanesulfonate + Coenzyme B <=> Methane + Coenzyme M 7-mercaptoheptanoylthreonine-phosphate heterodisulfide. Reaction R04541 (mcrA, mcrB, mcrG), as in step 7 of module M00567.
Step 6: Coenzyme M 7-mercaptoheptanoylthreonine-phosphate heterodisulfide <=> Coenzyme B + Coenzyme M. Reaction R11931 (J7W08_05460, hdrB, hdrC), as in step 8 of module M00567. Alternatively: Reaction R04540 (J7W08_00930, J7W08_03275, J7W08_00925), as in step 8 of module M00567. Alternatively: Reaction R11928 (J7W08_05460, hdrB, hdrC), as in step 8 of module M00567. Alternatively: Reaction R11943 (J7W08_05460, hdrB, hdrC), as in step 8 of module M00567. Alternatively: Reaction R11944 (J7W08_05460, hdrB, hdrC), as in step 8 of module M00567.

Methanogenesis, methylamine/dimethylamine/trimethylamine => methane (module M00563, complete in this genome):
Step 1: Methylamine <=> 2-(Methylthio)ethanesulfonate. Methylamine + Coenzyme M <=> Ammonia + 2-(Methylthio)ethanesulfonate (R09998, EC 2.1.1.247, 2.1.1.248). Catalysed by [methyl-Co(III) methylamine-specific corrinoid protein]:coenzyme M methyltransferase: J7W08_11500; methylamine---corrinoid protein Co-methyltransferase: J7W08_01185, J7W08_01690; monomethylamine corrinoid protein: J7W08_02785, J7W08_02840.
Step 2: New starting compound: Dimethylamine <=> 2-(Methylthio)ethanesulfonate. Dimethylamine + Coenzyme M <=> 2-(Methylthio)ethanesulfonate + Methylamine (R09999, EC 2.1.1.247). Catalysed by [methyl-Co(III) methylamine-specific corrinoid protein]:coenzyme M methyltransferase: J7W08_11500; dimethylamine corrinoid protein: J7W08_00215, J7W08_01695, J7W08_08220.
Step 3: New starting compound: Trimethylamine <=> 2-(Methylthio)ethanesulfonate. Trimethylamine + Coenzyme M <=> 2-(Methylthio)ethanesulfonate + Dimethylamine (R09124, EC 2.1.1.247). Catalysed by [methyl-Co(III) methylamine-specific corrinoid protein]:coenzyme M methyltransferase: J7W08_11500; trimethylamine corrinoid protein: J7W08_05290, J7W08_08240.
Step 4: 2-(Methylthio)ethanesulfonate + Coenzyme B <=> Methane + Coenzyme M 7-mercaptoheptanoylthreonine-phosphate heterodisulfide. Reaction R04541 (mcrA, mcrB, mcrG), as in step 7 of module M00567.
Step 5: Coenzyme M 7-mercaptoheptanoylthreonine-phosphate heterodisulfide <=> Coenzyme B. Reaction R11931 (J7W08_05460, hdrB, hdrC), as in step 8 of module M00567. Alternatively: Reaction R04540 (J7W08_00930, J7W08_03275, J7W08_00925), as in step 8 of module M00567. Alternatively: Reaction R11928 (J7W08_05460, hdrB, hdrC), as in step 8 of module M00567. Alternatively: Reaction R11943 (J7W08_05460, hdrB, hdrC), as in step 8 of module M00567. Alternatively: Reaction R11944 (J7W08_05460, hdrB, hdrC), as in step 8 of module M00567.

C5 isoprenoid biosynthesis, mevalonate pathway, archaea (module M00849, complete in this genome):
Step 1: Acetyl-CoA <=> Acetoacetyl-CoA. 2 Acetyl-CoA <=> CoA + Acetoacetyl-CoA (R00238, EC 2.3.1.9). Catalysed by acetyl-CoA C-acetyltransferase: J7W08_10850.
Step 2: Acetoacetyl-CoA + Acetyl-CoA <=> (S)-3-Hydroxy-3-methylglutaryl-CoA. (S)-3-Hydroxy-3-methylglutaryl-CoA + CoA <=> Acetyl-CoA + H2O + Acetoacetyl-CoA (R01978, EC 2.3.3.10). Catalysed by hydroxymethylglutaryl-CoA synthase: J7W08_10845.
Step 3: (S)-3-Hydroxy-3-methylglutaryl-CoA <=> (R)-Mevalonate. (R)-Mevalonate + CoA + 2 NADP+ <=> (S)-3-Hydroxy-3-methylglutaryl-CoA + 2 NADPH + 2 H+ (R02082, EC 1.1.1.34). Catalysed by hydroxymethylglutaryl-CoA reductase (NADPH): hmgA (J7W08_06890).
Step 4: (R)-Mevalonate <=> (R)-5-Phosphomevalonate. ATP + (R)-Mevalonate <=> ADP + (R)-5-Phosphomevalonate (R02245, EC 2.7.1.36). Catalysed by mevalonate kinase: J7W08_00735.
Step 5: (R)-5-Phosphomevalonate <=> trans-Anhydromevalonate 5-phosphate. (R)-5-Phosphomevalonate <=> trans-Anhydromevalonate 5-phosphate + H2O (R12894, EC 4.2.1.182). Catalysed by phosphomecalonate degydratase small subunit: J7W08_08745; phosphomecalonate degydratase large subunit: J7W08_08750.
Step 6: trans-Anhydromevalonate 5-phosphate <=> Isopentenyl phosphate. trans-Anhydromevalonate 5-phosphate <=> Isopentenyl phosphate + CO2 (R12895, EC 4.1.1.126). Catalysed by flavin prenyltransferase: J7W08_08455; anhydromevalonate phosphate decarboxylase: J7W08_08755.
Step 7: From the product of step 3: (R)-Mevalonate <=> (R)-Mevalonate 3-phosphate. Reaction R10779. No gene is listed for this step.
Step 8: (R)-Mevalonate 3-phosphate <=> (R)-Mevalonate 3,5-bisphosphate. Reaction R10780. No gene is listed for this step.
Step 9: (R)-Mevalonate 3,5-bisphosphate <=> Isopentenyl phosphate. Reaction R10781. No gene is listed for this step.
Step 10: Isopentenyl phosphate <=> Isopentenyl diphosphate. ATP + Isopentenyl phosphate <=> ADP + Isopentenyl diphosphate (R10093, EC 2.7.4.26). Catalysed by isopentenyl phosphate kinase: J7W08_00740.
Step 11: Isopentenyl diphosphate <=> Dimethylallyl diphosphate (R01123, EC 5.3.3.2). Catalysed by isopentenyl-diphosphate Delta-isomerase: fni (J7W08_00745).

Citrate cycle, first carbon oxidation, oxaloacetate => 2-oxoglutarate (module M00010, complete in this genome):
Step 1: Oxaloacetate + Acetyl-CoA <=> Citrate. Citrate + CoA <=> Acetyl-CoA + H2O + Oxaloacetate (R00351, EC 2.3.3.3). Catalysed by citrate (Re)-synthase: J7W08_06955.
Step 2: Citrate <=> Isocitrate. Citrate <=> cis-Aconitate + H2O (R01325, EC 4.2.1.3). Catalysed by aconitate hydratase 2 / 2-methylisocitrate dehydratase: J7W08_05065. Then: Isocitrate <=> cis-Aconitate + H2O (R01900, EC 4.2.1.3). Catalysed by aconitate hydratase 2 / 2-methylisocitrate dehydratase: J7W08_05065. Alternatively: Citrate <=> Isocitrate (R01324, EC 4.2.1.3). Catalysed by aconitate hydratase 2 / 2-methylisocitrate dehydratase: J7W08_05065.
Step 3: Isocitrate <=> 2-Oxoglutarate. Isocitrate + NADP+ <=> Oxalosuccinate + NADPH + H+ (R01899, EC 1.1.1.42). Catalysed by isocitrate dehydrogenase: J7W08_06965. Then: Oxalosuccinate <=> 2-Oxoglutarate + CO2 (R00268, EC 1.1.1.42). Catalysed by isocitrate dehydrogenase: J7W08_06965. Alternatively: Isocitrate + NADP+ <=> 2-Oxoglutarate + CO2 + NADPH + H+ (R00267, EC 1.1.1.42). Catalysed by isocitrate dehydrogenase: J7W08_06965.

Tryptophan biosynthesis, chorismate => tryptophan (module M00023, complete in this genome):
Step 1: Chorismate <=> Anthranilate. Chorismate + Ammonia <=> Anthranilate + Pyruvate + H2O (R00985, EC 4.1.3.27). Catalysed by anthranilate synthase component I: trpE (J7W08_00575); anthranilate synthase component II: J7W08_00580. Alternatively: Chorismate + L-Glutamine <=> Anthranilate + Pyruvate + L-Glutamate (R00986, EC 4.1.3.27). Catalysed by anthranilate synthase component I: trpE; anthranilate synthase component II: J7W08_00580.
Step 2: Anthranilate <=> N-(5-Phospho-D-ribosyl)anthranilate. N-(5-Phospho-D-ribosyl)anthranilate + Diphosphate <=> Anthranilate + 5-Phospho-alpha-D-ribose 1-diphosphate (R01073, EC 2.4.2.18). Catalysed by anthranilate phosphoribosyltransferase: trpD (J7W08_00565).
Step 3: N-(5-Phospho-D-ribosyl)anthranilate <=> 1-(2-Carboxyphenylamino)-1-deoxy-D-ribulose 5-phosphate (R03509, EC 5.3.1.24). Catalysed by phosphoribosylanthranilate isomerase: J7W08_00570.
Step 4: 1-(2-Carboxyphenylamino)-1-deoxy-D-ribulose 5-phosphate <=> Indoleglycerol phosphate. 1-(2-Carboxyphenylamino)-1-deoxy-D-ribulose 5-phosphate <=> Indoleglycerol phosphate + CO2 + H2O (R03508, EC 4.1.1.48). Catalysed by indole-3-glycerol phosphate synthase: J7W08_01630.
Step 5: Indoleglycerol phosphate <=> L-Tryptophan. L-Serine + Indoleglycerol phosphate <=> L-Tryptophan + D-Glyceraldehyde 3-phosphate + H2O (R02722, EC 4.2.1.20). Catalysed by tryptophan synthase alpha chain: J7W08_01620; tryptophan synthase beta chain: trpB (J7W08_01625); tryptophan synthase beta chain: J7W08_06875.

De novo pyrimidine biosynthesis, glutamine (+ PRPP) => UMP (module M00051, complete in this genome):
Step 1: L-Glutamine <=> Carbamoyl phosphate. 2 ATP + L-Glutamine + HCO3- + H2O <=> 2 ADP + Orthophosphate + L-Glutamate + Carbamoyl phosphate (R00575, EC 6.3.5.5). Catalysed by carbamoyl-phosphate synthase large subunit: carB (J7W08_05485); carbamoyl-phosphate synthase small subunit: carA (J7W08_05480).
Step 2: Carbamoyl phosphate <=> N-Carbamoyl-L-aspartate. Carbamoyl phosphate + L-Aspartate <=> Orthophosphate + N-Carbamoyl-L-aspartate (R01397, EC 2.1.3.2). Catalysed by aspartate carbamoyltransferase catalytic subunit: pyrB (J7W08_01305); aspartate carbamoyltransferase regulatory subunit: J7W08_01310.
Step 3: N-Carbamoyl-L-aspartate <=> (S)-Dihydroorotate. (S)-Dihydroorotate + H2O <=> N-Carbamoyl-L-aspartate (R01993, EC 3.5.2.3). Catalysed by dihydroorotase: J7W08_03560.
Step 4: (S)-Dihydroorotate <=> Orotate. (S)-Dihydroorotate + NAD+ <=> Orotate + H+ + NADH (R01869, EC 1.3.1.14). Catalysed by dihydroorotate dehydrogenase electron transfer subunit: J7W08_07230; dihydroorotate dehydrogenase (NAD+) catalytic subunit: J7W08_07235.
Step 5: Orotate + 5-Phospho-alpha-D-ribose 1-diphosphate <=> Orotidine 5'-phosphate. Orotidine 5'-phosphate + Diphosphate <=> Orotate + 5-Phospho-alpha-D-ribose 1-diphosphate (R01870, EC 2.4.2.10). Catalysed by orotate phosphoribosyltransferase: J7W08_06455.
Step 6: Orotidine 5'-phosphate <=> UMP. Orotidine 5'-phosphate <=> UMP + CO2 (R00965, EC 4.1.1.23). Catalysed by orotidine-5'-phosphate decarboxylase: pyrF (J7W08_06235).

F420 biosynthesis, archaea (module M00378, complete in this genome):
Step 1: 5-Amino-6-(1-D-ribitylamino)uracil <=> 5-Amino-5-(4-hydroxybenzyl)-6-(D-ribitylimino)-5,6-dihydrouracil. 5-Amino-6-(1-D-ribitylamino)uracil + L-Tyrosine + S-Adenosyl-L-methionine <=> 5-Amino-5-(4-hydroxybenzyl)-6-(D-ribitylimino)-5,6-dihydrouracil + Iminoglycine + L-Methionine + 5'-Deoxyadenosine (R12161, EC 2.5.1.147). Catalysed by 5-amino-6-(D-ribitylamino)uracil---L-tyrosine 4-hydroxyphenyl transferase: cofH (J7W08_07780), cofH (J7W08_07785).
Step 2: 5-Amino-5-(4-hydroxybenzyl)-6-(D-ribitylimino)-5,6-dihydrouracil <=> 7,8-Didemethyl-8-hydroxy-5-deazariboflavin. 5-Amino-5-(4-hydroxybenzyl)-6-(D-ribitylimino)-5,6-dihydrouracil + S-Adenosyl-L-methionine <=> 7,8-Didemethyl-8-hydroxy-5-deazariboflavin + Ammonia + L-Methionine + 5'-Deoxyadenosine (R12162, EC 4.3.1.32). Catalysed by 7,8-didemethyl-8-hydroxy-5-deazariboflavin synthase: cofG (J7W08_07775).
Step 3: New starting compound: (2S)-2-Phospholactate <=> (2S)-Lactyl-2-diphospho-5'-guanosine. (2S)-2-Phospholactate + GTP <=> (2S)-Lactyl-2-diphospho-5'-guanosine + Diphosphate (R09397, EC 2.7.7.68). Catalysed by 2-phospho-L-lactate/phosphoenolpyruvate guanylyltransferase: cofC (J7W08_07790).
Step 4: (2S)-Lactyl-2-diphospho-5'-guanosine + 7,8-Didemethyl-8-hydroxy-5-deazariboflavin <=> Coenzyme F420-0. 7,8-Didemethyl-8-hydroxy-5-deazariboflavin + (2S)-Lactyl-2-diphospho-5'-guanosine <=> Coenzyme F420-0 + GMP (R09398, EC 2.7.8.28). Catalysed by LPPG:FO 2-phospho-L-lactate transferase: J7W08_08440.
Step 5: Coenzyme F420-0 <=> Coenzyme F420-1. Coenzyme F420-0 + GTP + L-Glutamate <=> Coenzyme F420-1 + GDP + Orthophosphate (R09399, EC 6.3.2.31). Catalysed by coenzyme F420-0:L-glutamate ligase / coenzyme F420-1:gamma-L-glutamate ligase: J7W08_11135.
Step 6: Coenzyme F420-1 <=> Coenzyme F420. Coenzyme F420-1 + GTP + L-Glutamate <=> Coenzyme F420 + GDP + Orthophosphate (R09400, EC 6.3.2.34). Catalysed by coenzyme F420-0:L-glutamate ligase / coenzyme F420-1:gamma-L-glutamate ligase: J7W08_11135.

Pentose bisphosphate pathway (nucleoside degradation), archaea, nucleoside/NMP => 3-PGA/glycerone phosphate (module M00968, complete in this genome):
Step 1: Uridine <=> alpha-D-Ribose 1-phosphate. Reaction R01876. No gene is listed for this step.
Step 2: New starting compound: Guanosine <=> alpha-D-Ribose 1-phosphate. Reaction R02147. No gene is listed for this step.
Step 3: alpha-D-Ribose 1-phosphate <=> D-Ribose 1,5-bisphosphate. Reaction R11535 or R13089. No gene is listed for this step.
Step 4: New starting compound: AMP <=> D-Ribose 1,5-bisphosphate. AMP + Orthophosphate <=> Adenine + D-Ribose 1,5-bisphosphate (R10836, EC 2.4.2.57). Catalysed by AMP phosphorylase: J7W08_02610.
Step 5: New starting compound: CMP <=> D-Ribose 1,5-bisphosphate. CMP + Orthophosphate <=> Cytosine + D-Ribose 1,5-bisphosphate (R10837, EC 2.4.2.57). Catalysed by AMP phosphorylase: J7W08_02610.
Step 6: New starting compound: UMP <=> D-Ribose 1,5-bisphosphate. UMP + Orthophosphate <=> Uracil + D-Ribose 1,5-bisphosphate (R10838, EC 2.4.2.57). Catalysed by AMP phosphorylase: J7W08_02610.
Step 7: D-Ribose 1,5-bisphosphate <=> D-Ribulose 1,5-bisphosphate (R10555, EC 5.3.1.29). Catalysed by ribose 1,5-bisphosphate isomerase: J7W08_10875.
Step 8: D-Ribulose 1,5-bisphosphate <=> 3-Phospho-D-glycerate. D-Ribulose 1,5-bisphosphate + Oxygen <=> 3-Phospho-D-glycerate + 2-Phosphoglycolate (R03140, EC 4.1.1.39). Catalysed by ribulose-bisphosphate carboxylase large chain: J7W08_04495.
Step 9: From the product of step 7: D-Ribulose 1,5-bisphosphate <=> D-Ribulose 1-phosphate. Reaction R13090. No gene is listed for this step.
Step 10: D-Ribulose 1-phosphate <=> Glycerone phosphate. D-Ribulose 1-phosphate <=> Glycerone phosphate + Glycolaldehyde (R12696, EC 4.1.2.17). Catalysed by L-fuculose-phosphate aldolase: J7W08_12060.

Methanofuran biosynthesis (module M00935, complete in this genome):
Step 1: D-Glyceraldehyde 3-phosphate <=> (5-Formylfuran-3-yl)methyl phosphate. (5-Formylfuran-3-yl)methyl phosphate + Orthophosphate + 2 H2O <=> 2 D-Glyceraldehyde 3-phosphate (R10935, EC 4.2.3.153). Catalysed by (5-formylfuran-3-yl)methyl phosphate synthase: J7W08_09770.
Step 2: (5-Formylfuran-3-yl)methyl phosphate <=> [5-(Aminomethyl)furan-3-yl]methyl phosphate. (5-Formylfuran-3-yl)methyl phosphate + L-Alanine <=> [5-(Aminomethyl)furan-3-yl]methyl phosphate + Pyruvate (R11038, EC 2.6.1.108). Catalysed by (5-formylfuran-3-yl)methyl phosphate transaminase: J7W08_05520.
Step 3: [5-(Aminomethyl)furan-3-yl]methyl phosphate <=> [5-(Aminomethyl)furan-3-yl]methyl diphosphate. [5-(Aminomethyl)furan-3-yl]methyl phosphate + ATP <=> [5-(Aminomethyl)furan-3-yl]methyl diphosphate + ADP (R11039, EC 2.7.4.31). Catalysed by 5-(aminomethyl)-3-furanmethanol phosphate kinase: J7W08_07850.
Step 4: New starting compound: L-Tyrosine <=> Tyramine. L-Tyrosine <=> Tyramine + CO2 (R00736, EC 4.1.1.25). Catalysed by tyrosine decarboxylase / aspartate 1-decarboxylase: mfnA (J7W08_10035).
Step 5: Tyramine <=> gamma-Glutamyltyramine. ATP + Tyramine + L-Glutamate <=> ADP + Orthophosphate + gamma-Glutamyltyramine (R10902, EC 6.3.4.24). Catalysed by tyramine---L-glutamate ligase: J7W08_07840.
Step 6: [5-(Aminomethyl)furan-3-yl]methyl diphosphate + gamma-Glutamyltyramine <=> (4-{4-[2-(gamma-L-Glutamylamino)ethyl]phenoxymethyl}furan-2-yl)methanamine. [5-(Aminomethyl)furan-3-yl]methyl diphosphate + gamma-Glutamyltyramine <=> (4-{4-[2-(gamma-L-Glutamylamino)ethyl]phenoxymethyl}furan-2-yl)methanamine + Diphosphate (R11040, EC 2.5.1.131). Catalysed by (4-(4-[2-(gamma-L-glutamylamino)ethyl]phenoxymethyl)furan-2-yl)methanamine synthase: J7W08_07845.

Ornithine biosynthesis, glutamate => ornithine (module M00028, complete in this genome):
Step 1: L-Glutamate <=> N-Acetyl-L-glutamate. Acetyl-CoA + L-Glutamate <=> CoA + N-Acetyl-L-glutamate (R00259, EC 2.3.1.1). Catalysed by amino-acid N-acetyltransferase: J7W08_01240, J7W08_08540; glutamate N-acetyltransferase / amino-acid N-acetyltransferase: argJ (J7W08_08085).
Step 2: N-Acetyl-L-glutamate <=> N-Acetyl-L-glutamate 5-phosphate. ATP + N-Acetyl-L-glutamate <=> ADP + N-Acetyl-L-glutamate 5-phosphate (R02649, EC 2.7.2.8). Catalysed by acetylglutamate kinase: argB (J7W08_01265).
Step 3: N-Acetyl-L-glutamate 5-phosphate <=> N-Acetyl-L-glutamate 5-semialdehyde. N-Acetyl-L-glutamate 5-semialdehyde + Orthophosphate + NADP+ <=> N-Acetyl-L-glutamate 5-phosphate + NADPH + H+ (R03443, EC 1.2.1.38). Catalysed by N-acetyl-gamma-glutamyl-phosphate reductase: J7W08_08095.
Step 4: N-Acetyl-L-glutamate 5-semialdehyde <=> N-Acetylornithine. N-Acetylornithine + 2-Oxoglutarate <=> N-Acetyl-L-glutamate 5-semialdehyde + L-Glutamate (R02283, EC 2.6.1.11). Catalysed by acetylornithine/N-succinyldiaminopimelate aminotransferase: J7W08_12030.
Step 5: N-Acetylornithine <=> L-Ornithine. N-Acetylornithine + L-Glutamate <=> L-Ornithine + N-Acetyl-L-glutamate (R02282, EC 2.3.1.35). Catalysed by glutamate N-acetyltransferase / amino-acid N-acetyltransferase: argJ.

Pyrimidine ribonucleotide biosynthesis, UMP => UDP/UTP,CDP/CTP (module M00052, complete in this genome):
Step 1: UMP <=> UDP. ATP + UMP <=> ADP + UDP (R00158, EC 2.7.4.22). Catalysed by uridylate kinase: J7W08_09365.
Step 2: UDP <=> UTP. ATP + UDP <=> ADP + UTP (R00156, EC 2.7.4.6). Catalysed by nucleoside-diphosphate kinase: ndk (J7W08_02120).
Step 3: UTP <=> CTP. ATP + UTP + Ammonia <=> ADP + Orthophosphate + CTP (R00571, EC 6.3.4.2). Catalysed by CTP synthase: pyrG (J7W08_07675). Alternatively: ATP + UTP + L-Glutamine + H2O <=> ADP + Orthophosphate + CTP + L-Glutamate (R00573, EC 6.3.4.2). Catalysed by CTP synthase: pyrG.
Step 4: CTP <=> CDP. ATP + CDP <=> ADP + CTP (R00570, EC 2.7.4.6). Catalysed by nucleoside-diphosphate kinase: ndk.

Molybdenum cofactor biosynthesis, GTP => molybdenum cofactor (module M00880, complete in this genome):
Step 1: GTP <=> (8S)-3',8-Cyclo-7,8-dihydroguanosine 5'-triphosphate. GTP + S-Adenosyl-L-methionine + Reduced acceptor <=> (8S)-3',8-Cyclo-7,8-dihydroguanosine 5'-triphosphate + 5'-Deoxyadenosine + L-Methionine + Acceptor (R09394, EC 4.1.99.22). Catalysed by GTP 3',8-cyclase: moaA (J7W08_11960).
Step 2: (8S)-3',8-Cyclo-7,8-dihydroguanosine 5'-triphosphate <=> Precursor Z. (8S)-3',8-Cyclo-7,8-dihydroguanosine 5'-triphosphate + H2O <=> Precursor Z + Diphosphate (R11372, EC 4.6.1.17). Catalysed by cyclic pyranopterin monophosphate synthase: moaC (J7W08_10605).
Step 3: Precursor Z <=> Molybdopterin. Precursor Z + 2 Thiocarboxy-[sulfur-carrier protein] <=> Molybdopterin + 2 Sulfur-carrier protein (R09395, EC 2.8.1.12). Catalysed by molybdopterin synthase catalytic subunit: J7W08_03420.
Step 4: Molybdopterin <=> Adenylated molybdopterin. ATP + Molybdopterin <=> Diphosphate + Adenylated molybdopterin (R09726, EC 2.7.7.75). Catalysed by molybdopterin adenylyltransferase: J7W08_08495.
Step 5: Adenylated molybdopterin <=> Molybdoenzyme molybdenum cofactor. Adenylated molybdopterin + Molybdate <=> Molybdoenzyme molybdenum cofactor + AMP + H2O (R09735, EC 2.10.1.1). Catalysed by molybdopterin molybdotransferase: J7W08_09145.

Thiamine biosynthesis, archaea, AIR (+ NAD+) => TMP/TPP (module M00896, complete in this genome):
Step 1: Glycine + NAD+ <=> ADP-5-ethyl-4-methylthiazole-2-carboxylate. NAD+ + Glycine + Hydrogen sulfide <=> Nicotinamide + ADP-5-ethyl-4-methylthiazole-2-carboxylate + 3 H2O (R12026, EC 2.4.2.59). Catalysed by sulfide-dependent adenosine diphosphate thiazole synthase: J7W08_02430, J7W08_11625.
Step 2: ADP-5-ethyl-4-methylthiazole-2-carboxylate <=> 2-(2-Carboxy-4-methylthiazol-5-yl)ethyl phosphate. Reaction R10711. No gene is listed for this step.
Step 3: New starting compound: Aminoimidazole ribotide <=> 4-Amino-2-methyl-5-(phosphooxymethyl)pyrimidine. Aminoimidazole ribotide + S-Adenosyl-L-methionine <=> 4-Amino-2-methyl-5-(phosphooxymethyl)pyrimidine + 5'-Deoxyadenosine + L-Methionine + Formate + CO (R03472, EC 4.1.99.17). Catalysed by phosphomethylpyrimidine synthase: thiC (J7W08_05660), thiC (J7W08_09000), thiC (J7W08_10475).
Step 4: 4-Amino-2-methyl-5-(phosphooxymethyl)pyrimidine <=> 4-Amino-5-hydroxymethyl-2-methylpyrimidine diphosphate. ATP + 4-Amino-2-methyl-5-(phosphooxymethyl)pyrimidine <=> ADP + 4-Amino-5-hydroxymethyl-2-methylpyrimidine diphosphate (R04509, EC 2.7.4.7). Catalysed by hydroxymethylpyrimidine kinase / phosphomethylpyrimidine kinase / thiamine-phosphate diphosphorylase: thiD (J7W08_11920).
Step 5: 4-Amino-5-hydroxymethyl-2-methylpyrimidine diphosphate + 2-(2-Carboxy-4-methylthiazol-5-yl)ethyl phosphate <=> Thiamin monophosphate. 4-Amino-5-hydroxymethyl-2-methylpyrimidine diphosphate + 2-(2-Carboxy-4-methylthiazol-5-yl)ethyl phosphate <=> Thiamin monophosphate + Diphosphate + CO2 (R10712, EC 2.5.1.3). Catalysed by hydroxymethylpyrimidine kinase / phosphomethylpyrimidine kinase / thiamine-phosphate diphosphorylase: thiD.
Step 6: Thiamin monophosphate <=> Thiamin diphosphate. ATP + Thiamin monophosphate <=> ADP + Thiamin diphosphate (R00617, EC 2.7.4.16). Catalysed by thiamine-monophosphate kinase: thiL (J7W08_11715).

Adenine ribonucleotide biosynthesis, IMP => ADP,ATP (module M00049, complete in this genome):
Step 1: IMP <=> N6-(1,2-Dicarboxyethyl)-AMP. GTP + IMP + L-Aspartate <=> GDP + Orthophosphate + N6-(1,2-Dicarboxyethyl)-AMP (R01135, EC 6.3.4.4). Catalysed by adenylosuccinate synthase: J7W08_01570.
Step 2: N6-(1,2-Dicarboxyethyl)-AMP <=> AMP. N6-(1,2-Dicarboxyethyl)-AMP <=> Fumarate + AMP (R01083, EC 4.3.2.2). Catalysed by adenylosuccinate lyase: J7W08_07015.
Step 3: AMP <=> ADP. ATP + AMP <=> 2 ADP (R00127, EC 2.7.4.3). Catalysed by adenylate kinase: J7W08_01085; adenylate kinase: J7W08_00585.
Step 4: ADP <=> ATP. ATP + NDP <=> ADP + Nucleoside triphosphate (R00331, EC 2.7.4.6). Catalysed by nucleoside-diphosphate kinase: ndk.
